One subsystem of Model Exported from COBRA Toolbox (emilpaulitz/PCM), a genome-scale metabolic model of an organism or community that the file does not name: 16 reactions and 12 genes.

reaction | equation | compartment | EC | gene rule | PMID
Chorismate pyruvate-lyase (amino-accepting) | Glutamine + Chorismate + 31.5484 prot_A0A1I9LMN9 + 12.1906 prot_G00369 + 28.0575 prot_G00483 → Pyruvate + Glutamate + H+, proton + Anthranilate | chloroplast | 4.1.3.27 | ATTsu_0_1G32930 and ATTsu_0_2G28990 and At3g55870 | -
(1S,2R)-1-C-(indol-3-yl)glycerol 3-phosphate D-glyceraldehyde-3-phosphate-lyase (reversible) | 2 H+, proton + Glyceraldehyde 3-phosphate + Indole + 1095.28 prot_G00784 + 1712.74 prot_G01083 → Indoleglycerol phosphate | chloroplast | 4.2.1.20, 4.1.2.8 | ATTsu_0_3G50280 and ATTsu_0_4G34320 | -
(1S,2R)-1-C-(indol-3-yl)glycerol 3-phosphate D-glyceraldehyde-3-phosphate-lyase | Indoleglycerol phosphate + 494.642 prot_G00784 + 773.495 prot_G01083 → 2 H+, proton + Glyceraldehyde 3-phosphate + Indole | chloroplast | 4.2.1.20, 4.1.2.8 | ATTsu_0_3G50280 and ATTsu_0_4G34320 | -
(1S,2R)-1-C-(indol-3-yl)glycerol 3-phosphate D-glyceraldehyde-3-phosphate-lyase (reversible) | 2 H+, proton + Glyceraldehyde 3-phosphate + Indole + 1095.28 prot_G00784 + 1683.57 prot_G01221 → Indoleglycerol phosphate | chloroplast | 4.2.1.20, 4.1.2.8 | ATTsu_0_3G50280 and ATTsu_0_5G53690 | -
(1S,2R)-1-C-(indol-3-yl)glycerol 3-phosphate D-glyceraldehyde-3-phosphate-lyase | Indoleglycerol phosphate + 494.642 prot_G00784 + 760.323 prot_G01221 → 2 H+, proton + Glyceraldehyde 3-phosphate + Indole | chloroplast | 4.2.1.20, 4.1.2.8 | ATTsu_0_3G50280 and ATTsu_0_5G53690 | -
N-(5-Phospho-beta-D-ribosyl)anthranilate ketol-isomerase | 3 H+, proton + N-(5-Phospho-D-ribosyl)anthranilate + 0.0526944 prot_G00402 → 1-(2-Carboxyphenylamino)-1-deoxy-D-ribulose 5-phosphate | chloroplast | 5.3.1.24 | ATTsu_0_1G16630 | -
1-(2-Carboxyphenylamino)-1-deoxy-D-ribulose-5-phosphate carboxy-lyase(cyclizing) | 1-(2-Carboxyphenylamino)-1-deoxy-D-ribulose 5-phosphate + 0.447799 prot_standard → H2O, water + Indoleglycerol phosphate + CO2, carbon dioxide | chloroplast | 4.1.1.48 | - | -
N-(5-Phospho-beta-D-ribosyl)anthranilate ketol-isomerase | 3 H+, proton + N-(5-Phospho-D-ribosyl)anthranilate + 0.0587393 prot_G00288 → 1-(2-Carboxyphenylamino)-1-deoxy-D-ribulose 5-phosphate | chloroplast | 5.3.1.24 | ATTsu_0_1G36260 | -
N-(5-Phospho-beta-D-ribosyl)anthranilate ketol-isomerase | 3 H+, proton + N-(5-Phospho-D-ribosyl)anthranilate + 0.0526645 prot_G01437 → 1-(2-Carboxyphenylamino)-1-deoxy-D-ribulose 5-phosphate | chloroplast | 5.3.1.24 | ATTsu_0_5G14420 | -
L-serine hydro-lyase (adding indole; L-tryptophan-forming) | Indole + Serine + 1095.28 prot_G00784 + 1712.74 prot_G01083 → H2O, water + L-Tryptophan | chloroplast | 4.2.1.20 | ATTsu_0_3G50280 and ATTsu_0_4G34320 | -
L-serine hydro-lyase (adding indole; L-tryptophan-forming) | Indole + Serine + 1095.28 prot_G00784 + 1683.57 prot_G01221 → H2O, water + L-Tryptophan | chloroplast | 4.2.1.20 | ATTsu_0_3G50280 and ATTsu_0_5G53690 | -
N-(5-Phospho-D-ribosyl)anthranilate:pyrophosphate phosphoribosyl-transferase (reversible) | Anthranilate + 5-Phosphoribosyl 1-pyrophosphate + 2.42304 prot_G01498 → Diphosphate, Pyrophosphate + N-(5-Phospho-D-ribosyl)anthranilate | chloroplast | 2.4.2.18 | ATTsu_0_5G25720 | -
N-(5-Phospho-D-ribosyl)anthranilate:pyrophosphate phosphoribosyl-transferase | Diphosphate, Pyrophosphate + N-(5-Phospho-D-ribosyl)anthranilate + 2.42304 prot_G01498 → Anthranilate + 5-Phosphoribosyl 1-pyrophosphate | chloroplast | 2.4.2.18 | ATTsu_0_5G25720 | -
Chorismate pyruvate-lyase (amino-accepting) | Glutamine + Chorismate + 12.1906 prot_G00369 + 28.0575 prot_G00483 + 31.7586 prot_P32068 → Pyruvate + Glutamate + H+, proton + Anthranilate | chloroplast | 4.1.3.27 | ATTsu_0_1G32930 and ATTsu_0_2G28990 and At5g05730 | -
Chorismate pyruvate-lyase (amino-accepting) | Glutamine + Chorismate + 31.5484 prot_A0A1I9LMN9 + 28.0575 prot_G00483 + 12.1614 prot_G01385 → Pyruvate + Glutamate + H+, proton + Anthranilate | chloroplast | 4.1.3.27 | ATTsu_0_2G28990 and ATTsu_0_5G56700 and At3g55870 | -
Chorismate pyruvate-lyase (amino-accepting) | Glutamine + Chorismate + 28.0575 prot_G00483 + 12.1614 prot_G01385 + 31.7586 prot_P32068 → Pyruvate + Glutamate + H+, proton + Anthranilate | chloroplast | 4.1.3.27 | ATTsu_0_2G28990 and ATTsu_0_5G56700 and At5g05730 | -

Subsystem: MetaCyc:L-tryptophan biosynthesis